AGORA2 Veillonella atypica ACS 049 V Sch6: Purine synthesis
Organism: Veillonella atypica ACS 049 V Sch6
11 reactions and 10 genes.

1. adenylsuccinate lyase, EC 4.3.2.2
   N6-(1,2-Dicarboxyethyl)-AMP <-> AMP + Fumarate  (cytosol)
   Genes: 866776.4.peg.1360 or 866776.4.peg.1458

2. adenylosuccinate lyase, EC 4.3.2.2
   (S)-2-[5-Amino-1-(5-phospho-D-ribosyl)imidazole-4-carboxamido]succinate <-> 5-Amino-1-(5-Phospho-D-ribosyl)imidazole-4-carboxamide + Fumarate  (cytosol)
   Genes: 866776.4.peg.1360 or 866776.4.peg.1458

3. Phosphoribosylaminoimidazolecarboxamide Formyltransferase, EC 2.1.2.3
   10-Formyltetrahydrofolate + 5-Amino-1-(5-Phospho-D-ribosyl)imidazole-4-carboxamide <-> 5-Formamido-1-(5-phospho-D-ribosyl)imidazole-4-carboxamide + 5,6,7,8-Tetrahydrofolate  (cytosol)
   Genes: 866776.4.1193_12.peg

4. IMP Cyclohydrolase, EC 2.1.2.3, 3.5.4.10
   H2O + IMP <-> 5-Formamido-1-(5-phospho-D-ribosyl)imidazole-4-carboxamide  (cytosol)
   Genes: 866776.4.1193_12.peg

5. Glutamine Phosphoribosyldiphosphate Amidotransferase, EC 2.4.2.14
   L-glutamine + H2O + 5-Phospho-alpha-D-ribose 1-diphosphate -> L-glutamate + Diphosphate + 5-Phospho-beta-D-ribosylamine  (cytosol)
   Genes: 866776.4.1190.peg

6. phosphoribosylglycinamide synthetase, EC 6.3.4.13
   ATP + Glycine + 5-Phospho-beta-D-ribosylamine -> ADP + N1-(5-Phospho-D-ribosyl)glycinamide + H+ + phosphate  (cytosol)
   Genes: 866776.4.1194.peg

7. phosphoribosylglycinamide formyltransferase, irreversible, EC 2.1.2.2
   10-Formyltetrahydrofolate + N1-(5-Phospho-D-ribosyl)glycinamide -> N2-Formyl-N1-(5-phospho-D-ribosyl)glycinamide + H+ + 5,6,7,8-Tetrahydrofolate  (cytosol)
   Genes: 866776.4.1192_3.peg

8. Phosphoribosylformylglycinamidine Synthase, EC 6.3.5.3
   ATP + N2-Formyl-N1-(5-phospho-D-ribosyl)glycinamide + L-glutamine + H2O -> ADP + 2-(Formamido)-N1-(5-phospho-D-ribosyl)acetamidine + L-glutamate + H+ + phosphate  (cytosol)
   Genes: 866776.4.1183_5_6.peg or 866776.4.1183_5_6.peg

9. phosphoribosylaminoimidazole synthase, EC 6.3.3.1
   ATP + 2-(Formamido)-N1-(5-phospho-D-ribosyl)acetamidine -> ADP + 5-amino-1-(5-phospho-D-ribosyl)imidazole + 2 H+ + phosphate  (cytosol)
   Genes: 866776.4.1191_8.peg

10. Phosphoribosylaminoimidazole carboxylase, EC 4.1.1.21
   5-amino-1-(5-phospho-D-ribosyl)imidazole + ATP + Bicarbonate -> 5-amino-1-(5-phospho-D-ribosyl)imidazole-4-carboxylate + ADP + H+ + phosphate  (cytosol)
   Genes: 866776.4.1188_22.peg

11. phosphoribosylaminoimidazolesuccinocarboxamide synthase, EC 6.3.2.6
   5-amino-1-(5-phospho-D-ribosyl)imidazole-4-carboxylate + L-aspartate + ATP -> (S)-2-[5-Amino-1-(5-phospho-D-ribosyl)imidazole-4-carboxamido]succinate + ADP + H+ + phosphate  (cytosol)
   Genes: 866776.4.1189_10.peg

Genes: 866776.4.peg.1360, 866776.4.peg.1458, 866776.4.1193_12.peg, 866776.4.1188_22.peg, 866776.4.1192_3.peg, 866776.4.1190.peg, 866776.4.1194.peg, 866776.4.1191_8.peg, 866776.4.1189_10.peg, 866776.4.1183_5_6.peg